Synthesis and degradation of ketone bodies in Thermotoga lettingae (strain ATCC BAA-301 / DSM 14385 / TMO)
Subsystem of Path2Models BMID000000141493, a genome-scale metabolic model of Thermotoga lettingae (strain ATCC BAA-301 / DSM 14385 / TMO). It holds 1 reaction and 1 gene.
The model assigns no subsystems; reactions are grouped by the KEGG pathway of their KEGG reaction, so a group may be only a fragment of its pathway. Arrows are two-way because the pipeline did not curate directions.

1. Acetyl-CoA:acetyl-CoA C-acetyltransferase (MNXR341_i), EC 2.3.1.16, 2.3.1.9
   CoA + acetoacetyl-CoA(4-) <-> 2 acetyl-CoA(4-)  (intracellular)
   Genes: Tlet_1557